Aminobenzoate degradation in Comamonas kerstersii
Subsystem of 225992.5 (emmamglass/ProbioticsAndWomensHealth), a genome-scale metabolic model of Comamonas kerstersii. It holds 12 reactions and 12 genes.
The model file names no subsystems; reactions are grouped by the subsystem or pathway that their identifiers have in BiGG, VMH, KEGG or MetaCyc, so a group may be only a fragment of its pathway.
The model names genes by KEGG entries, such as mmm:W7S_08110. These are probably homologs, not this organism's own genes.

- Anthranilyl-CoA + 2 NADPH + O2 + 2 H+ => 2-Amino-5-oxo-cyclohex-1-enecarboxy-CoA + H2O + 2 NADP in the cytosol. anthranilyl-CoA,NADH:oxygen oxidoreductase (de-aromatizing) (EC 1.14.13.40), encoded by mmm:W7S_08110.
- 2 NADH + O2 + 2 H+ + Anthranilyl-CoA => 2-Amino-5-oxo-cyclohex-1-enecarboxy-CoA + H2O + 2 NAD in the cytosol. anthranilyl-CoA,NADH:oxygen oxidoreductase (de-aromatizing) (EC 1.14.13.40), encoded by mmm:W7S_08110.
- 3-O-Methylgallate + O2 => Methanol + 2-Pyrone-4,6-dicarboxylate + H+ in the cytosol. 3-O-Methylgallate:oxygen 4,5-oxidoreductase (decyclizing) (EC 1.13.11.8), encoded by cke:B5M06_09345.
- O2 + Gallate => 4-Oxalomesaconate + 2 H+ in the cytosol. Gallate:Oxygen Oxidoreductase (EC 1.13.11.57), encoded by cke:B5M06_09345.
- Benzamide + H2O => NH3 + Benzoate in the cytosol. Acylamide aminohydrolase (EC 3.5.1.4), encoded by cke:B5M06_09565 or vei:Veis_0353 or lagg:B0E33_10030.
- Cyanobenzene + 2 H2O <=> NH3 + Benzoate in the cytosol. Nitrile aminohydrolase (EC 3.5.5.1), encoded by dar:Daro_3329.
- (S)-Mandelate + FMN <=> Benzoylformate + FMNH2 in the cytosol. (S)-2-Hydroxy-2-Phenylacetate:Acceptor 2-Oxidoreductase (EC 1.1.99.31), encoded by bhm:D558_0941.
- o-Nitrobenzoate + 2 NADPH + 2 H+ <=> o-Hydroxylaminobenzoate + H2O + 2 NADP in the cytosol. rxn07541 (EC 1.7.1.-), encoded by ag:BAF56676.
- Vanillin + H2O + NAD <=> Vanillate + NADH + 2 H+ in the cytosol. vanillin:NAD oxidoreductase (EC 1.2.1.67), encoded by pstg:E8M01_18255 or phr:C6569_00880.
- Nitrobenzol + NADPH + H+ <=> Nitrosobenzene + H2O + NADP in the cytosol. nitrosobenzene:NADP+ oxidoreductase (EC 1.7.1.-), encoded by ag:AAK26512.
- NADPH + H+ + Nitrosobenzene <=> N-Hydroxyarylamine + NADP in the cytosol. hydroxylaminobenzene:NADP+ oxidoreductase (EC 1.7.1.-), encoded by ag:AAK26512.
- 4-Nitrophenyl phosphate + H2O <=> PNP + Phosphate in the cytosol. 4-Nitrophenylphosphatase (EC 3.1.3.1, 3.1.3.2, 3.1.3.41), encoded by hbo:Hbor_33150.